One subsystem of AGORA2 Escherichia coli KTE78, a genome-scale metabolic model of Escherichia coli KTE78, version 2.01: 23 reactions and 41 genes.

- ammonioacetone + H2O + O2 => Hydrogen peroxide + methylglyoxal + Ammonium in the cytosol. Aminoacetone:Oxygen Oxidoreductase (Deaminating) (Flavin-Containing) (EC 1.4.3.21, 1.4.3.4, 1.4.3.6), encoded by A1US_RS13275.
- L-aspartate + ATP => 4-Phospho-L-aspartate + ADP in the cytosol. aspartate kinase, irreversible, encoded by 1182685.3.21.peg or 1182685.3.455.peg or 1182685.3.4567.peg.
- L-Aspartate 4-semialdehyde + NADP+ + phosphate <=> 4-Phospho-L-aspartate + H+ + NADPH in the cytosol. aspartate-semialdehyde dehydrogenase (EC 1.2.1.11), encoded by 1182685.3.2846_2.peg or 1182685.3.3994_2.peg.
- Choline + NAD+ => betaine aldehyde + H+ + NADH in the cytosol. choline dehydrogenase (EC 1.1.1.-, 1.1.1.1), encoded by (WP_001589770.1 or A1US_RS18400) or (WP_001589580.1 or A1US_RS12805 or WP_000855625.1 or WP_000645196.1 or A1US_RS18310 or A1US_RS13840 or A1US_RS02300 or A1US_RS20855).
- betaine aldehyde + H2O + NAD+ => glycine betaine + 2 H+ + NADH in the cytosol. betaine-aldehyde dehydrogenase (EC 1.2.1.8), encoded by A1US_RS18395.
- betaine aldehyde + H2O + NADP+ => glycine betaine + 2 H+ + NADPH in the cytosol. betaine-aldehyde dehydrogenase (EC 1.2.1.8), encoded by A1US_RS18395.
- L-homoserine + NAD+ <=> L-Aspartate 4-semialdehyde + H+ + NADH in the cytosol. homoserine dehydrogenase (NADH) (EC 1.1.1.3), encoded by 1182685.3.455_1.peg or 1182685.3.4567_1.peg.
- L-homoserine + NADP+ <=> L-Aspartate 4-semialdehyde + H+ + NADPH in the cytosol. homoserine dehydrogenase (NADPH) (EC 1.1.1.3), encoded by 1182685.3.455.peg or 1182685.3.4567.peg.
- ATP + L-homoserine => ADP + H+ + O-phosphonato-L-homoserine(2-) in the cytosol. homoserine kinase (EC 2.7.1.39), encoded by 1182685.3.456_6.peg.
- H2O + O-phosphonato-L-homoserine(2-) => phosphate + L-threonine in the cytosol. Threonine Synthase (EC 4.2.3.1), encoded by 1182685.3.457.peg.
- L-threonine => Acetaldehyde + Glycine in the cytosol. Threonine aldolase, encoded by 1182685.3.1346.peg.
- Glycine + H+ + Lipoylprotein => S-Aminomethyldihydrolipoylprotein + CO2 in the cytosol. glycine-cleavage complex (EC 1.4.4.2), encoded by A1US_RS05955.
- S-Aminomethyldihydrolipoylprotein + 5,6,7,8-Tetrahydrofolate => Dihydrolipolprotein + 5,10-Methylenetetrahydrofolate + Ammonium in the cytosol. glycine cleavage complex (EC 2.1.2.10), encoded by (A1US_RS05950 and A1US_RS05945) or (WP_001028614.1 or A1US_RS07840).
- Dihydrolipolprotein + NAD+ => H+ + Lipoylprotein + NADH in the cytosol. glycine-cleavage complex (EC 1.8.1.4), encoded by A1US_RS19470 or (A1US_RS05955 and A1US_RS05950) or (unknown gene and A1US_RS05950 and unknown gene).
- L-serine + 5,6,7,8-Tetrahydrofolate <=> Glycine + H2O + 5,10-Methylenetetrahydrofolate in the cytosol. Glycine Hydroxymethyltransferase, Reversible (EC 2.1.2.1), encoded by 1182685.3.3095.peg.
- Acetyl-CoA + Glycine <=> L-2-amino-3-oxobutanoic acid + CoA in the cytosol. glycine C-acetyltransferase (EC 2.3.1.29), encoded by 1182685.3.3559_5.peg or 1182685.3.4206_4.peg.
- NAD+ + L-threonine => L-2-amino-3-oxobutanoic acid + H+ + NADH in the cytosol. L-threonine dehydrogenase (EC 1.1.1.103), encoded by 1182685.3.4205.peg.
- L-threonine => 2-Oxobutanoate + Ammonium in the cytosol. L-Threonine Deaminase (EC 4.3.1.19), encoded by 1182685.3.3702_2.peg or 1182685.3.4387_3.peg.
- H2O + H+ + O-Carbamoyl-L-serine <=> CO2 + 2 Ammonium + Pyruvate in the cytosol. O-carbamoyl-L-serine ammonia-lyase (decarboxylating; pyruvate-forming), encoded by WP_000626404.1.
- 3-Phospho-D-glycerate + NAD+ <=> 3-phosphonatooxypyruvate(3-) + H+ + NADH in the cytosol. 3-Phospho-D-glycerateNAD+ 2-oxidoreductase (EC 1.1.1.95), encoded by 1182685.3.1570.peg.
- 3-phosphonatooxypyruvate(3-) + L-glutamate => 2-Oxoglutarate + O-Phospho-L-serine in the cytosol. Phosphoserine Transaminase (EC 2.6.1.52), encoded by 1182685.3.1382_2.peg.
- H2O + O-Phospho-L-serine => phosphate + L-serine in the cytosol. Phosphoserine Phosphatase (L-Serine) (EC 3.1.3.3), encoded by 1182685.3.3086_6.peg or 1182685.3.433_4.peg.
- D-serine => Ammonium + Pyruvate in the cytosol. d_Serine deaminase (EC 4.3.1.18), encoded by WP_001590449.1 or A1US_RS08465.

Genes: A1US_RS13275, 1182685.3.2846_2.peg, 1182685.3.3994_2.peg, 1182685.3.21.peg, 1182685.3.455.peg, 1182685.3.4567.peg, A1US_RS18395, WP_001589770.1, A1US_RS18400, WP_001589580.1, A1US_RS12805, WP_000855625.1, WP_000645196.1, A1US_RS18310, A1US_RS13840, A1US_RS02300, A1US_RS20855, A1US_RS05955, A1US_RS05950, A1US_RS05945, WP_001028614.1, A1US_RS07840, A1US_RS19470, 1182685.3.3095.peg, 1182685.3.3559_5.peg, 1182685.3.4206_4.peg, 1182685.3.455_1.peg, 1182685.3.4567_1.peg, 1182685.3.456_6.peg, WP_000626404.1, 1182685.3.1570.peg, 1182685.3.1382_2.peg, 1182685.3.3086_6.peg, 1182685.3.433_4.peg, WP_001590449.1, A1US_RS08465, 1182685.3.1346.peg, 1182685.3.4205.peg, 1182685.3.3702_2.peg, 1182685.3.4387_3.peg, 1182685.3.457.peg

Subsystem: Glycine, serine, alanine, and threonine metabolism